One subsystem of Path2Models BMID000000140615, a genome-scale metabolic model of Nitrosospira multiformis (strain ATCC 25196 / NCIMB 11849): 27 reactions and 20 genes.
The model assigns no subsystems; reactions are grouped by the KEGG pathway of their KEGG reaction, so a group may be only a fragment of its pathway. Arrows are two-way because the pipeline did not curate directions.

reaction | equation | compartment | EC | gene rule | PMID
5-phosphoribosylamine:diphosphate phospho-alpha-D-ribosyltransferase (glutamate-amidating) | H2O + L-glutamine zwitterion + 5-phosphoribosyl diphosphate <=> diphosphate(3-) + 5-phosphonato-D-ribosylaminium(1-) + L-glutamate | intracellular | 2.4.2.14 | Nmul_A1906 | -
hydrogen-carbonate:L-glutamine amido-ligase (ADP-forming, carbamate-phosphorylating) | H2O + 2 ATP + L-glutamine zwitterion + bicarbonate <=> 2 H(+) + carbamoyl phosphate(2-) + 2 ADP + L-glutamate + phosphate | intracellular | 6.3.5.5 | Nmul_A0478 or Nmul_A0479 | -
carbamoyl-phosphate:L-aspartate carbamoyltransferase | H(+) + N-carbamoyl-L-aspartate(2-) + phosphate <=> carbamoyl phosphate(2-) + L-aspartate(1-) | intracellular | 2.1.3.2 | Nmul_A2481 | -
IMP:L-aspartate ligase (GDP-forming) | H(+) + IMP(2-) + L-aspartate(1-) + GTP <=> 2 H(+) + GDP(2-) + N(6)-(1,2-dicarboxylatoethyl)-AMP(4-) + phosphate | intracellular | 6.3.4.4 | Nmul_A0441 | -
N6-(1,2-dicarboxyethyl)AMP AMP-lyase (fumarate-forming) | AMP + fumarate(2-) <=> N(6)-(1,2-dicarboxylatoethyl)-AMP(4-) | intracellular | 4.3.2.2 | Nmul_A2241 | -
L-aspartate:L-glutamine amido-ligase (AMP-forming) | H2O + ATP + L-glutamine zwitterion + L-aspartate(1-) <=> H(+) + diphosphate(3-) + AMP + L-asparagine zwitterion + L-glutamate | intracellular | 6.3.5.4 | Nmul_A2519 or Nmul_A2668 | -
L-aspartate:ammonia ligase (AMP-forming) | H(+) + diphosphate(3-) + AMP + L-asparagine zwitterion <=> NH4(+) + ATP + L-aspartate(1-) | intracellular | 6.3.1.1, 6.3.5.4 | Nmul_A2519 or Nmul_A2668 | -
L-Aspartic acid:oxygen oxidoreductase (deaminating) | H2O + dioxygen + L-aspartate(1-) <=> NH4(+) + hydrogen peroxide + oxaloacetate | intracellular | 1.4.3.15, 1.4.3.16, 1.4.3.2 | Nmul_A1743 | -
L-Alanine:NAD+ oxidoreductase (deaminating) | H2O + L-alanine zwitterion + NAD(+) <=> H(+) + NADH(2-) + NH4(+) + pyruvate | intracellular | 1.4.1.1 | Nmul_A1155 or Nmul_A1552 or Nmul_A2538 | -
Succinate-semialdehyde:NAD+ oxidoreductase | 2 H(+) + NADH(2-) + succinate(2-) <=> 4-oxobutanoate + H2O + NAD(+) | intracellular | 1.2.1.16, 1.2.1.24 | Nmul_A2448 | -
(S)-1-pyrroline-5-carboxylate:NAD+ oxidoreductase | 2 H2O + (S)-1-pyrroline-5-carboxylate + NAD(+) <=> H(+) + NADH(2-) + L-glutamate | intracellular | 1.5.1.-, 1.5.1.12 | Nmul_A1546 | -
L-Aspartate:2-oxoglutarate aminotransferase | oxaloacetate + L-glutamate <=> 2-oxoglutarate + L-aspartate(1-) | intracellular | 2.6.1.1 | Nmul_A1360 or Nmul_A1552 | -
L-Alanine:2-oxoglutarate aminotransferase | pyruvate + L-glutamate <=> 2-oxoglutarate + L-alanine zwitterion | intracellular | 2.6.1.2 | Nmul_A1552 or Nmul_A1155 or Nmul_A2538 or Nmul_A1360 | -
L-Glutamate:NADP+ oxidoreductase (deaminating) | H2O + NADP(+) + L-glutamate <=> H(+) + NH4(+) + 2-oxoglutarate + NADPH | intracellular | 1.4.1.13, 1.4.1.2, 1.4.1.3, 1.4.1.4 | Nmul_A2447 or Nmul_A1360 | -
L-glutamate:NAD+ oxidoreductase (deaminating) | H2O + NAD(+) + L-glutamate <=> H(+) + NADH(2-) + NH4(+) + 2-oxoglutarate | intracellular | 1.4.1.2, 1.4.1.3, 1.4.1.4 | Nmul_A2447 or Nmul_A1360 | -
L-glutamate:NAD+ oxidoreductase (transaminating) | H(+) + NADH(2-) + 2-oxoglutarate + L-glutamine zwitterion <=> NAD(+) + 2 L-glutamate | intracellular | 1.4.1.14 | Nmul_A1360 or Nmul_A2447 or Nmul_A2519 or Nmul_A2668 | -
L-Glutamate:ammonia ligase (ADP-forming) | H(+) + L-glutamine zwitterion + ADP + phosphate <=> NH4(+) + ATP + L-glutamate | intracellular | 6.3.1.2 | Nmul_A2288 | -
(S)-1-pyrroline-5-carboxylate:NADP+ oxidoreductase | 2 H2O + (S)-1-pyrroline-5-carboxylate + NADP(+) <=> H(+) + NADPH + L-glutamate | intracellular | 1.5.1.12 | Nmul_A1546 | -
L-glutamine:D-fructose-6-phosphate isomerase (deaminating) | L-glutamine zwitterion + beta-D-fructofuranose 6-phosphate(2-) <=> 2-ammonio-2-deoxy-D-glucopyranose 6-phosphate(1-) + L-glutamate | intracellular | 2.6.1.16 | Nmul_A0313 | -
L-Glutamine amidohydrolase | H2O + L-glutamine zwitterion <=> NH4(+) + L-glutamate | intracellular | 1.4.1.13, 1.4.7.1, 3.5.1.2, 3.5.1.38, 4.3.3.6, 6.3.5.4, 6.3.5.5 | Nmul_A2288 | -
L-Glutamate:NADP+ oxidoreductase (transaminating) | H(+) + 2-oxoglutarate + L-glutamine zwitterion + NADPH <=> NADP(+) + 2 L-glutamate | intracellular | 1.4.1.13 | Nmul_A1360 or Nmul_A2447 or Nmul_A2519 or Nmul_A2668 | -
Succinate-semialdehyde:NADP+ oxidoreductase | 2 H(+) + succinate(2-) + NADPH <=> 4-oxobutanoate + H2O + NADP(+) | intracellular | 1.2.1.16, 1.2.1.79 | Nmul_A2448 | -
L-Asparagine amidohydrolase | NH4(+) + L-aspartate(1-) <=> L-asparagine zwitterion + H2O | intracellular | 3.5.1.1, 3.5.1.38, 3.5.5.4 | Nmul_A2519 or Nmul_A2668 | -
L-Alanine:glyoxylate aminotransferase | pyruvate + glycine <=> L-alanine zwitterion + glyoxylate | intracellular | 2.6.1.44 | Nmul_A2538 or Nmul_A1155 or Nmul_A1552 | -
L-alanine:oxaloacetate aminotransferase | pyruvate + L-aspartate(1-) <=> L-alanine zwitterion + oxaloacetate | intracellular | 2.6.1.12 | Nmul_A1155 or Nmul_A1552 or Nmul_A2538 | -
L-Citrulline:L-aspartate ligase (AMP-forming) | H(+) + diphosphate(3-) + AMP + (N(omega)-L-arginino)succinate(1-) <=> L-citrulline zwitterion + ATP + L-aspartate(1-) | intracellular | 6.3.4.5 | Nmul_A1043 | -
2-(Nomega-L-arginino)succinate arginine-lyase (fumarate-forming) | L-argininium(1+) + fumarate(2-) <=> (N(omega)-L-arginino)succinate(1-) | intracellular | 4.3.2.1 | Nmul_A2328 | -

Subsystem: Alanine, aspartate and glutamate metabolism